Riboflavin metabolism in Clostridium sp. CAG:43
Subsystem of 1262805.0 (lanl/friendlyNets), a genome-scale metabolic model of Clostridium sp. CAG:43. It holds 9 reactions and 5 genes.
The model file names no subsystems; reactions are grouped by the subsystem or pathway that their identifiers have in BiGG, VMH, KEGG or MetaCyc, so a group may be only a fragment of its pathway.

reaction | equation | compartment | EC | gene rule | PMID
rxn05040_c0: D-ribulose 5-phosphate formate-lyase (L-3,4-dihydroxybutan-2-one 4-phosphate-forming) | D-Ribulose5-phosphate → Formate + 3-4-dihydroxy-2-butanone4-phosphate + H+ | cytosol | 4.1.99.12 | CDD55234.1 | -
rxn03080_c0: 5-amino-6-(D-ribitylamino)uracil butanedionetransferase | 4--1-D-Ribitylamino-5-aminouracil + 3-4-dihydroxy-2-butanone4-phosphate → 6-7-Dimethyl-8--1-D-ribityllumazine + 2 H2O + Phosphate + H+ | cytosol | 2.5.1.78 | CDD55236.1 | -
rxn00048_c0: 6,7-Dimethyl-8-(1-D-ribityl)lumazine:6,7-dimethyl-8-(1-D-ribityl)lumazine 2,3-butanediyltransferase | H+ + 2 6-7-Dimethyl-8--1-D-ribityllumazine → Riboflavin + 4--1-D-Ribitylamino-5-aminouracil | cytosol | 2.5.1.9 | CDD55232.1 | -
rxn00392_c0: ATP:riboflavin 5'-phosphotransferase | Riboflavin + ATP → FMN + ADP + H+ | cytosol | 2.7.1.26 | CDD57516.1 | -
rxn00122_c0: ATP:FMN adenylyltransferase | ATP + FMN → FAD + PPi | cytosol | 2.7.7.2 | CDD57516.1 | -
rxn00300_c0: GTP 7,8-8,9-dihydrolase (diphosphate-forming) | GTP + 3 H2O → 2,5-Diamino-6-(5'-phosphoribosylamino)-4-pyrimidineone + PPi + Formate + 3 H+ | cytosol | 3.5.4.25 | CDD55234.1 | -
rxn02475_c0: 2,5-Diamino-6-hydroxy-4-(5-phosphoribosylamino)-pyrimidine 2-aminohydrolase | H2O + H+ + 2,5-Diamino-6-(5'-phosphoribosylamino)-4-pyrimidineone → 5-Amino-6--5-phosphoribosylaminouracil + NH3 | cytosol | 3.5.4.26 | CDD55231.1 | -
rxn02474_c0: 5-amino-6-(5-phosphoribitylamino)uracil:NADP+ 1'-oxidoreductase | 5-Amino-6--5-phosphoribitylaminouracil + NADP ⇌ NADPH + H+ + 5-Amino-6--5-phosphoribosylaminouracil | cytosol | 1.1.1.193 | CDD55231.1 | -
rxn10506_c0: 2,5-diamino-6-ribitylamino-4(3H)-pyrimidinone 5'-phosphate deaminase | 2,5-diamino-6-ribitylamino-4(3H)-pyrimidinone 5'-phosphate + H2O + H+ → NH3 + 5-Amino-6--5-phosphoribitylaminouracil | cytosol | 3.5.4.- | CDD55231.1 | -

Genes: CDD55234.1, CDD57516.1, CDD55236.1, CDD55232.1, CDD55231.1